# Metabolic pathways - Klebsiella michiganensis HKOPL1 (part 4 of 11)
KEGG pathway koy01100
Organism: Klebsiella michiganensis HKOPL1 (Prokaryotes > Bacteria > Enterobacteria > Klebsiella)
Projected from a reference pathway through KEGG orthologs, so not all of it need apply to this organism.

## Trehalose biosynthesis, D-glucose-1P => trehalose (module M00565, complete in this genome)
(4) Starch <=> Maltodextrin. Starch + n H2O <=> (n+1) Maltodextrin (R11261, EC 3.2.1.68). Catalysed by isoamylase: J415_17155.
(5) Maltodextrin <=> 1-alpha-D-[(1->4)-alpha-D-Glucosyl](n-1)-alpha-D-glucopyranoside (R01824, EC 5.4.99.15). Catalysed by (1->4)-alpha-D-glucan 1-alpha-D-glucosylmutase: J415_17160.
(6) 1-alpha-D-[(1->4)-alpha-D-Glucosyl](n-1)-alpha-D-glucopyranoside <=> alpha,alpha-Trehalose. 1-alpha-D-[(1->4)-alpha-D-Glucosyl](n-1)-alpha-D-glucopyranoside + H2O <=> alpha,alpha-Trehalose + Maltodextrin (R11256, EC 3.2.1.141). Catalysed by maltooligosyltrehalose trehalohydrolase: J415_17165.

## Pyrimidine deoxyribonucleotide biosynthesis, UDP => dTTP (module M00938, complete in this genome)
(1) UDP <=> dUDP. Reaction R02018 (J415_09270, J415_11505, nrdF, nrdB), as in step 7 of module M00053.
(2) dUDP <=> dUTP. Reaction R02331 (ndk), as in step 8 of module M00053.
(3) dUTP <=> dUMP. dUTP + H2O <=> dUMP + Diphosphate (R02100, EC 3.6.1.23). Catalysed by dUTP diphosphatase: dut (J415_03805).
(4) dUMP <=> dTMP. dUMP + 5,10-Methylenetetrahydrofolate <=> Dihydrofolate + dTMP (R02101, EC 2.1.1.45). Catalysed by thymidylate synthase: thyA (J415_08090).
(5) dTMP <=> dTDP. ATP + dTMP <=> ADP + dTDP (R02094, EC 2.7.4.9). Catalysed by dTMP kinase: tmk (J415_20220).
(6) dTDP <=> dTTP. ATP + dTDP <=> ADP + dTTP (R02093, EC 2.7.4.6). Catalysed by nucleoside-diphosphate kinase: ndk.

## Ornithine biosynthesis, glutamate => ornithine (module M00028, complete in this genome)
(1) L-Glutamate <=> N-Acetyl-L-glutamate. Acetyl-CoA + L-Glutamate <=> CoA + N-Acetyl-L-glutamate (R00259, EC 2.3.1.1). Catalysed by amino-acid N-acetyltransferase: J415_08135.
(2) N-Acetyl-L-glutamate <=> N-Acetyl-L-glutamate 5-phosphate. ATP + N-Acetyl-L-glutamate <=> ADP + N-Acetyl-L-glutamate 5-phosphate (R02649, EC 2.7.2.8). Catalysed by acetylglutamate kinase: J415_02370.
(3) N-Acetyl-L-glutamate 5-phosphate <=> N-Acetyl-L-glutamate 5-semialdehyde. N-Acetyl-L-glutamate 5-semialdehyde + Orthophosphate + NADP+ <=> N-Acetyl-L-glutamate 5-phosphate + NADPH + H+ (R03443, EC 1.2.1.38). Catalysed by N-acetyl-gamma-glutamyl-phosphate reductase: argC (J415_02375).
(4) N-Acetyl-L-glutamate 5-semialdehyde <=> N-Acetylornithine. N-Acetylornithine + 2-Oxoglutarate <=> N-Acetyl-L-glutamate 5-semialdehyde + L-Glutamate (R02283, EC 2.6.1.11). Catalysed by acetylornithine/N-succinyldiaminopimelate aminotransferase: argD.
(5) N-Acetylornithine <=> L-Ornithine. N-Acetylornithine + H2O <=> Acetate + L-Ornithine (R00669, EC 3.5.1.16). Catalysed by acetylornithine deacetylase: J415_02380, J415_18385.

## Guanine ribonucleotide biosynthesis, IMP => GDP,GTP (module M00050, complete in this genome)
(1) IMP <=> Xanthosine 5'-phosphate. IMP + NAD+ + H2O <=> Xanthosine 5'-phosphate + NADH + H+ (R01130, EC 1.1.1.205). Catalysed by IMP dehydrogenase: J415_10410.
(2) Xanthosine 5'-phosphate <=> GMP. ATP + Xanthosine 5'-phosphate + Ammonia <=> AMP + Diphosphate + GMP (R01230, EC 6.3.5.2). Catalysed by GMP synthase (glutamine-hydrolysing): guaA (J415_10415), J415_10750, J415_17310. Alternatively: ATP + Xanthosine 5'-phosphate + L-Glutamine + H2O <=> AMP + Diphosphate + GMP + L-Glutamate (R01231, EC 6.3.5.2). Catalysed by GMP synthase (glutamine-hydrolysing): guaA, J415_10750, J415_17310.
(3) GMP <=> GDP. ATP + GMP <=> ADP + GDP (R00332, EC 2.7.4.8). Catalysed by guanylate kinase: gmk (J415_03760).
(4) GDP <=> GTP. ATP + GDP <=> ADP + GTP (R00330, EC 2.7.4.6). Catalysed by nucleoside-diphosphate kinase: ndk.

## Pyrimidine ribonucleotide biosynthesis, UMP => UDP/UTP,CDP/CTP (module M00052, complete in this genome)
(1) UMP <=> UDP. ATP + UMP <=> ADP + UDP (R00158, EC 2.7.4.22). Catalysed by uridylate kinase: pyrH (J415_26255).
(2) UDP <=> UTP. ATP + UDP <=> ADP + UTP (R00156, EC 2.7.4.6). Catalysed by nucleoside-diphosphate kinase: ndk.
(3) UTP <=> CTP. ATP + UTP + Ammonia <=> ADP + Orthophosphate + CTP (R00571, EC 6.3.4.2). Catalysed by CTP synthase: pyrG (J415_08550), J415_21195. Alternatively: ATP + UTP + L-Glutamine + H2O <=> ADP + Orthophosphate + CTP + L-Glutamate (R00573, EC 6.3.4.2). Catalysed by CTP synthase: pyrG, J415_21195.
(4) CTP <=> CDP. ATP + CDP <=> ADP + CTP (R00570, EC 2.7.4.6). Catalysed by nucleoside-diphosphate kinase: ndk.

## GABA biosynthesis, prokaryotes, putrescine => GABA (module M00136, complete in this genome)
(1) Putrescine <=> gamma-L-Glutamylputrescine. ATP + L-Glutamate + Putrescine <=> ADP + Orthophosphate + gamma-L-Glutamylputrescine (R07414, EC 6.3.1.11). Catalysed by gamma-glutamylputrescine synthase: J415_20600.
(2) gamma-L-Glutamylputrescine <=> gamma-Glutamyl-gamma-aminobutyraldehyde. gamma-L-Glutamylputrescine + H2O + Oxygen <=> gamma-Glutamyl-gamma-aminobutyraldehyde + Ammonia + Hydrogen peroxide (R07415, EC 1.4.3.-). Catalysed by gamma-glutamylputrescine oxidase: J415_20620.
(3) gamma-Glutamyl-gamma-aminobutyraldehyde <=> 4-(L-gamma-Glutamylamino)butanoate. gamma-Glutamyl-gamma-aminobutyraldehyde + NAD+ + H2O <=> 4-(L-gamma-Glutamylamino)butanoate + NADH + H+ (R07417, EC 1.2.1.99). Catalysed by 4-(gamma-glutamylamino)butanal dehydrogenase: J415_20615. Alternatively: gamma-Glutamyl-gamma-aminobutyraldehyde + NADP+ + H2O <=> 4-(L-gamma-Glutamylamino)butanoate + NADPH + H+ (R07418, EC 1.2.1.99). Catalysed by 4-(gamma-glutamylamino)butanal dehydrogenase: J415_20615.
(4) 4-(L-gamma-Glutamylamino)butanoate <=> 4-Aminobutanoate. 4-(L-gamma-Glutamylamino)butanoate + H2O <=> 4-Aminobutanoate + L-Glutamate (R07419, EC 3.5.1.94). Catalysed by gamma-glutamyl-gamma-aminobutyrate hydrolase: puuD (J415_20605).

## Glucuronate degradation, glucuronate => pyruvate + glyceraldehyde-3P (module M00061, complete in this genome)
(1) D-Glucuronate <=> D-Fructuronate (R01482, EC 5.3.1.12). Catalysed by glucuronate isomerase: J415_06385.
(2) D-Fructuronate <=> D-Mannonate. D-Mannonate + NAD+ <=> D-Fructuronate + NADH + H+ (R02454, EC 1.1.1.57). Catalysed by fructuronate reductase: J415_16080, J415_25845.
(3) D-Mannonate <=> 2-Dehydro-3-deoxy-D-gluconate. D-Mannonate <=> 2-Dehydro-3-deoxy-D-gluconate + H2O (R05606, EC 4.2.1.8). Catalysed by mannonate dehydratase: J415_25840; mannonate dehydratase: J415_08870, J415_16065.
(4) 2-Dehydro-3-deoxy-D-gluconate <=> 2-Dehydro-3-deoxy-6-phospho-D-gluconate. ATP + 2-Dehydro-3-deoxy-D-gluconate <=> ADP + 2-Dehydro-3-deoxy-6-phospho-D-gluconate (R01541, EC 2.7.1.45). Catalysed by 2-dehydro-3-deoxygluconokinase: J415_04205, J415_04400.
(5) 2-Dehydro-3-deoxy-6-phospho-D-gluconate <=> Pyruvate + D-Glyceraldehyde 3-phosphate. 2-Dehydro-3-deoxy-6-phospho-D-gluconate <=> D-Glyceraldehyde 3-phosphate + Pyruvate (R05605, EC 4.1.2.14). Catalysed by 2-dehydro-3-deoxyphosphogluconate aldolase / (4S)-4-hydroxy-2-oxoglutarate aldolase: J415_13775; 2-dehydro-3-deoxy-phosphogluconate aldolase: J415_07340.

## ADP-LDmanHep biosynthesis, sedoheptulose-7P => ADP-LDmanHep (module M00064, complete in this genome)
(1) Sedoheptulose 7-phosphate <=> D-glycero-beta-D-manno-Heptose 7-phosphate (R05645, EC 5.3.1.28). Catalysed by D-sedoheptulose 7-phosphate isomerase: gmhA (J415_26025).
(2) D-glycero-beta-D-manno-Heptose 7-phosphate <=> D-glycero-beta-D-manno-Heptose 1,7-bisphosphate. ATP + D-glycero-beta-D-manno-Heptose 7-phosphate <=> ADP + D-glycero-beta-D-manno-Heptose 1,7-bisphosphate (R05646, EC 2.7.1.167). Catalysed by D-beta-D-heptose 7-phosphate kinase / D-beta-D-heptose 1-phosphate adenosyltransferase: J415_06725.
(3) D-glycero-beta-D-manno-Heptose 1,7-bisphosphate <=> D-glycero-beta-D-manno-Heptose 1-phosphate. D-glycero-beta-D-manno-Heptose 1,7-bisphosphate + H2O <=> D-glycero-beta-D-manno-Heptose 1-phosphate + Orthophosphate (R05647, EC 3.1.3.82). Catalysed by D-glycero-D-manno-heptose 1,7-bisphosphate phosphatase: J415_26100.
(4) D-glycero-beta-D-manno-Heptose 1-phosphate <=> ADP-D-glycero-beta-D-manno-heptose. ATP + D-glycero-beta-D-manno-Heptose 1-phosphate <=> Diphosphate + ADP-D-glycero-beta-D-manno-heptose (R05644, EC 2.7.7.70). Catalysed by D-beta-D-heptose 7-phosphate kinase / D-beta-D-heptose 1-phosphate adenosyltransferase: J415_06725.
(5) ADP-D-glycero-beta-D-manno-heptose <=> ADP-L-glycero-beta-D-manno-heptose (R05176, EC 5.1.3.20). Catalysed by ADP-L-glycero-D-manno-heptose 6-epimerase: rfaD (J415_03900).

## Histidine degradation, histidine => N-formiminoglutamate => glutamate (module M00045, complete in this genome)
(1) L-Histidine <=> Urocanate. L-Histidine <=> Urocanate + Ammonia (R01168, EC 4.3.1.3). Catalysed by histidine ammonia-lyase: J415_22635, J415_25765.
(2) Urocanate <=> 4-Imidazolone-5-propanoate. 4-Imidazolone-5-propanoate <=> Urocanate + H2O (R02914, EC 4.2.1.49). Catalysed by urocanate hydratase: J415_22640, J415_25740.
(3) 4-Imidazolone-5-propanoate <=> N-Formimino-L-glutamate. 4-Imidazolone-5-propanoate + H2O <=> N-Formimino-L-glutamate (R02288, EC 3.5.2.7). Catalysed by imidazolonepropionase: J415_22650, J415_25730.
(4) N-Formimino-L-glutamate <=> N-Formyl-L-glutamate. N-Formimino-L-glutamate + H2O <=> N-Formyl-L-glutamate + Ammonia (R02286, EC 3.5.3.13). Catalysed by formimidoylglutamate deiminase: J415_25780.
(5) N-Formyl-L-glutamate <=> L-Glutamate. N-Formyl-L-glutamate + H2O <=> Formate + L-Glutamate (R00525, EC 3.5.1.68). Catalysed by N-formylglutamate deformylase: J415_25725.

## NAD biosynthesis, aspartate => quinolinate => NAD (module M00115, complete in this genome)
(1) L-Aspartate <=> Iminoaspartate. L-Aspartate + Oxygen <=> Iminoaspartate + Hydrogen peroxide (R00481, EC 1.4.3.16). Catalysed by L-aspartate oxidase: J415_09880.
(2) Iminoaspartate <=> Quinolinate. Quinolinate + 2 H2O + Orthophosphate <=> Iminoaspartate + Glycerone phosphate (R04292, EC 2.5.1.72). Catalysed by quinolinate synthase: J415_22790.
(3) Quinolinate <=> Nicotinate D-ribonucleotide. Nicotinate D-ribonucleotide + Diphosphate + CO2 <=> Quinolinate + 5-Phospho-alpha-D-ribose 1-diphosphate (R03348, EC 2.4.2.19). Catalysed by nicotinate-nucleotide pyrophosphorylase (carboxylating): J415_26700.
(4) Nicotinate D-ribonucleotide <=> Deamino-NAD+. ATP + Nicotinate D-ribonucleotide <=> Diphosphate + Deamino-NAD+ (R03005, EC 2.7.7.1, 2.7.7.18). Catalysed by nicotinate-nucleotide adenylyltransferase: nadD (J415_23285); HTH-type transcriptional regulator, transcriptional repressor of NAD biosynthesis genes: J415_27390.
(5) Deamino-NAD+ <=> NAD+. ATP + Deamino-NAD+ + Ammonia <=> AMP + Diphosphate + NAD+ (R00189, EC 6.3.1.5). Catalysed by NAD+ synthase: nadE (J415_19440).

## Pantothenate biosynthesis, valine/L-aspartate => pantothenate (module M00119, complete in this genome)
(1) L-Valine <=> 3-Methyl-2-oxobutanoic acid. Reaction R01214 (J415_02290, J415_21040), as in step 5 of module M00019.
(2) 3-Methyl-2-oxobutanoic acid <=> 2-Dehydropantoate. 5,10-Methylenetetrahydrofolate + 3-Methyl-2-oxobutanoic acid + H2O <=> Tetrahydrofolate + 2-Dehydropantoate (R01226, EC 2.1.2.11). Catalysed by 3-methyl-2-oxobutanoate hydroxymethyltransferase: panB (J415_26495).
(3) 2-Dehydropantoate <=> (R)-Pantoate. (R)-Pantoate + NADP+ <=> 2-Dehydropantoate + NADPH + H+ (R02472, EC 1.1.1.169). Catalysed by 2-dehydropantoate 2-reductase: J415_16725, J415_24950.
(4) New starting compound: L-Aspartate <=> beta-Alanine. L-Aspartate <=> beta-Alanine + CO2 (R00489, EC 4.1.1.11). Catalysed by aspartate 1-decarboxylase: J415_26505.
(5) (R)-Pantoate + beta-Alanine <=> Pantothenate. ATP + (R)-Pantoate + beta-Alanine <=> AMP + Diphosphate + Pantothenate (R02473, EC 6.3.2.1). Catalysed by pantoate--beta-alanine ligase: panC (J415_26500).

## Coenzyme A biosynthesis, pantothenate => CoA (module M00120, complete in this genome)
(1) Pantothenate <=> D-4'-Phosphopantothenate. ATP + Pantothenate <=> ADP + D-4'-Phosphopantothenate (R03018, EC 2.7.1.33). Catalysed by type I pantothenate kinase: J415_01875.
(2) D-4'-Phosphopantothenate <=> (R)-4'-Phosphopantothenoyl-L-cysteine. CTP + D-4'-Phosphopantothenate + L-Cysteine <=> CMP + Diphosphate + (R)-4'-Phosphopantothenoyl-L-cysteine (R04231, EC 6.3.2.5). Catalysed by phosphopantothenoylcysteine decarboxylase / phosphopantothenate---cysteine ligase: J415_03810.
(3) (R)-4'-Phosphopantothenoyl-L-cysteine <=> Pantetheine 4'-phosphate. (R)-4'-Phosphopantothenoyl-L-cysteine <=> Pantetheine 4'-phosphate + CO2 (R03269, EC 4.1.1.36). Catalysed by phosphopantothenoylcysteine decarboxylase / phosphopantothenate---cysteine ligase: J415_03810.
(4) Pantetheine 4'-phosphate <=> Dephospho-CoA. ATP + Pantetheine 4'-phosphate <=> Diphosphate + Dephospho-CoA (R03035, EC 2.7.7.3). Catalysed by pantetheine-phosphate adenylyltransferase: coaD (J415_03835).
(5) Dephospho-CoA <=> CoA. ATP + Dephospho-CoA <=> ADP + CoA (R00130, EC 2.7.1.24). Catalysed by dephospho-CoA kinase: coaE (J415_26725).

## Biotin biosynthesis, pimeloyl-ACP/CoA => biotin (module M00123, complete in this genome)
(1) Pimeloyl-[acyl-carrier protein] <=> 8-Amino-7-oxononanoate. Pimeloyl-[acyl-carrier protein] + L-Alanine <=> 8-Amino-7-oxononanoate + Acyl-carrier protein + CO2 (R10124, EC 2.3.1.47). Catalysed by 8-amino-7-oxononanoate synthase: J415_22610.
(2) New starting compound: Pimeloyl-CoA <=> 8-Amino-7-oxononanoate. Pimeloyl-CoA + L-Alanine <=> 8-Amino-7-oxononanoate + CoA + CO2 (R03210, EC 2.3.1.47). Catalysed by 8-amino-7-oxononanoate synthase: J415_22610.
(3) 8-Amino-7-oxononanoate <=> 7,8-Diaminononanoate. S-Adenosyl-L-methionine + 8-Amino-7-oxononanoate <=> S-Adenosyl-4-methylthio-2-oxobutanoate + 7,8-Diaminononanoate (R03231, EC 2.6.1.62). Catalysed by adenosylmethionine---8-amino-7-oxononanoate aminotransferase: J415_22620.
(4) 7,8-Diaminononanoate <=> Dethiobiotin. ATP + 7,8-Diaminononanoate + CO2 <=> ADP + Orthophosphate + Dethiobiotin (R03182, EC 6.3.3.3). Catalysed by dethiobiotin synthetase: J415_16010, bioD (J415_22600).
(5) Dethiobiotin <=> Biotin. Dethiobiotin + Sulfur donor + 2 S-Adenosyl-L-methionine + 2 e- + 2 H+ <=> Biotin + 2 L-Methionine + 2 5'-Deoxyadenosine (R01078, EC 2.8.1.6). Catalysed by biotin synthase: J415_22615.

## Homoprotocatechuate degradation, homoprotocatechuate => 2-oxohept-3-enedioate (module M00533, complete in this genome)
(1) 3,4-Dihydroxyphenylacetate <=> 2-Hydroxy-5-carboxymethylmuconate semialdehyde. 3,4-Dihydroxyphenylacetate + Oxygen <=> 2-Hydroxy-5-carboxymethylmuconate semialdehyde (R03303, EC 1.13.11.15). Catalysed by 3,4-dihydroxyphenylacetate 2,3-dioxygenase: J415_27690.
(2) 2-Hydroxy-5-carboxymethylmuconate semialdehyde <=> 5-Carboxymethyl-2-hydroxymuconate. 2-Hydroxy-5-carboxymethylmuconate semialdehyde + NAD+ + H2O <=> 5-Carboxymethyl-2-hydroxymuconate + NADH + H+ (R04418, EC 1.2.1.60). Catalysed by 5-carboxymethyl-2-hydroxymuconic-semialdehyde dehydrogenase: J415_27685.
(3) 5-Carboxymethyl-2-hydroxymuconate <=> 5-Carboxy-2-oxohept-3-enedioate (R04379, EC 5.3.3.10). Catalysed by 5-carboxymethyl-2-hydroxymuconate isomerase: J415_27695.
(4) 5-Carboxy-2-oxohept-3-enedioate <=> 2-Hydroxyhepta-2,4-dienedioate. 5-Carboxy-2-oxohept-3-enedioate <=> 2-Hydroxyhepta-2,4-dienedioate + CO2 (R04380, EC 4.1.1.68). Catalysed by 5-oxopent-3-ene-1,2,5-tricarboxylate decarboxylase / 2-hydroxyhepta-2,4-diene-1,7-dioate isomerase: J415_27675, J415_27680.
(5) 2-Hydroxyhepta-2,4-dienedioate <=> 2-Oxohept-3-enedioate. 2-Oxohept-3-enedioate <=> 2-Hydroxyhepta-2,4-dienedioate (R04134, EC 5.3.3.-). Catalysed by 5-oxopent-3-ene-1,2,5-tricarboxylate decarboxylase / 2-hydroxyhepta-2,4-diene-1,7-dioate isomerase: J415_27675, J415_27680.

## Ascorbate degradation, ascorbate => D-xylulose-5P (module M00550, complete in this genome)
(1) Ascorbate <=> L-Ascorbate 6-phosphate. Protein N(pi)-phospho-L-histidine + Ascorbate <=> Protein histidine + L-Ascorbate 6-phosphate (R07671, EC 2.7.1.194). Catalysed by ascorbate PTS system EIIA or EIIAB component: J415_00815, J415_02750, J415_11160, J415_16770, J415_21660; ascorbate PTS system EIIB component: J415_00820, J415_02770, J415_11165, J415_16775, J415_21640; ascorbate PTS system EIIC component: ulaA (J415_00825), J415_02765, ulaA (J415_11170), ulaA (J415_16780), J415_21645.
(2) L-Ascorbate 6-phosphate <=> 3-Dehydro-L-gulonate 6-phosphate. L-Ascorbate 6-phosphate + H2O <=> 3-Dehydro-L-gulonate 6-phosphate (R07677, EC 3.1.1.-). Catalysed by L-ascorbate 6-phosphate lactonase: J415_00830.
(3) 3-Dehydro-L-gulonate 6-phosphate <=> L-Xylulose 5-phosphate. 3-Dehydro-L-gulonate 6-phosphate + H+ <=> L-Xylulose 5-phosphate + CO2 (R07125, EC 4.1.1.85). Catalysed by 3-dehydro-L-gulonate-6-phosphate decarboxylase: ulaD (J415_00810), sgbH (J415_04055).
(4) L-Xylulose 5-phosphate <=> L-Ribulose 5-phosphate. L-Ribulose 5-phosphate <=> L-Xylulose 5-phosphate (R03244, EC 5.1.3.22). Catalysed by L-ribulose-5-phosphate 3-epimerase: J415_00805, J415_04050, J415_23055.
(5) L-Ribulose 5-phosphate <=> D-Xylulose 5-phosphate (R05850, EC 5.1.3.4). Catalysed by L-ribulose-5-phosphate 4-epimerase: sgaE (J415_00800), sgbE (J415_04045), sgbE (J415_23050), araD (J415_26965).

## Galactonate degradation, De Ley-Doudoroff pathway, galactonate => glycerate-3P (module M00552, complete in this genome)
(1) D-Galactonate <=> 2-Dehydro-3-deoxy-D-galactonate. D-Galactonate <=> 2-Dehydro-3-deoxy-D-galactonate + H2O (R03033, EC 4.2.1.6). Catalysed by galactonate dehydratase: J415_03215.
(2) 2-Dehydro-3-deoxy-D-galactonate <=> 2-Dehydro-3-deoxy-6-phospho-D-galactonate. ATP + 2-Dehydro-3-deoxy-D-galactonate <=> ADP + 2-Dehydro-3-deoxy-6-phospho-D-galactonate (R03387, EC 2.7.1.58). Catalysed by 2-dehydro-3-deoxygalactonokinase: J415_03205, J415_27645.
(3) 2-Dehydro-3-deoxy-6-phospho-D-galactonate <=> D-Glyceraldehyde 3-phosphate. 2-Dehydro-3-deoxy-6-phospho-D-galactonate <=> Pyruvate + D-Glyceraldehyde 3-phosphate (R01064, EC 4.1.2.21). Catalysed by 2-dehydro-3-deoxyphosphogalactonate aldolase: J415_03210, J415_27640.
(4) D-Glyceraldehyde 3-phosphate <=> 3-Phospho-D-glyceroyl phosphate. Reaction R01061 (J415_18085, J415_18265, gapA), as in step 6 of module M00001.
(5) 3-Phospho-D-glyceroyl phosphate <=> 3-Phospho-D-glycerate. Reaction R01512 (pgk), as in step 7 of module M00001.

## Galacturonate degradation, bacteria, galacturonate => pyruvate + glyceraldehyde-3P (module M00631, complete in this genome)
(1) D-Galacturonate <=> D-Tagaturonate (R01983, EC 5.3.1.12). Catalysed by glucuronate isomerase: J415_06385.
(2) D-Tagaturonate <=> D-Altronate. D-Altronate + NAD+ <=> D-Tagaturonate + NADH + H+ (R02555, EC 1.1.1.58). Catalysed by tagaturonate reductase: J415_16365, J415_27605.
(3) D-Altronate <=> 2-Dehydro-3-deoxy-D-gluconate. D-Altronate <=> 2-Dehydro-3-deoxy-D-gluconate + H2O (R01540, EC 4.2.1.7). Catalysed by altronate hydrolase: J415_04930, J415_06390.
(4) 2-Dehydro-3-deoxy-D-gluconate <=> 2-Dehydro-3-deoxy-6-phospho-D-gluconate. Reaction R01541 (J415_04205, J415_04400), as in step 4 of module M00061.
(5) 2-Dehydro-3-deoxy-6-phospho-D-gluconate <=> Pyruvate + D-Glyceraldehyde 3-phosphate. Reaction R05605 (J415_13775, J415_07340), as in step 5 of module M00061.

## Arginine succinyltransferase pathway, arginine => glutamate (module M00879, complete in this genome)
(1) L-Arginine <=> N2-Succinyl-L-arginine. Succinyl-CoA + L-Arginine <=> CoA + N2-Succinyl-L-arginine (R00832, EC 2.3.1.109). Catalysed by arginine N-succinyltransferase: J415_19490.
(2) N2-Succinyl-L-arginine <=> N2-Succinyl-L-ornithine. N2-Succinyl-L-arginine + 2 H2O <=> N2-Succinyl-L-ornithine + CO2 + 2 Ammonia (R04189, EC 3.5.3.23). Catalysed by succinylarginine dihydrolase: J415_19480.
(3) N2-Succinyl-L-ornithine <=> N-Succinyl-L-glutamate 5-semialdehyde. N2-Succinyl-L-ornithine + 2-Oxoglutarate <=> N-Succinyl-L-glutamate 5-semialdehyde + L-Glutamate (R04217, EC 2.6.1.81). Catalysed by succinylornithine aminotransferase: J415_19495.
(4) N-Succinyl-L-glutamate 5-semialdehyde <=> N-Succinyl-L-glutamate. N-Succinyl-L-glutamate 5-semialdehyde + NAD+ + H2O <=> N-Succinyl-L-glutamate + NADH + H+ (R05049, EC 1.2.1.71). Catalysed by succinylglutamic semialdehyde dehydrogenase: J415_19485.
(5) N-Succinyl-L-glutamate <=> L-Glutamate. N-Succinyl-L-glutamate + H2O <=> L-Glutamate + Succinate (R00411, EC 3.5.1.96). Catalysed by succinylglutamate desuccinylase: J415_19475.

## Molybdenum cofactor biosynthesis, GTP => molybdenum cofactor (module M00880, complete in this genome)
(1) GTP <=> (8S)-3',8-Cyclo-7,8-dihydroguanosine 5'-triphosphate. GTP + S-Adenosyl-L-methionine + Reduced acceptor <=> (8S)-3',8-Cyclo-7,8-dihydroguanosine 5'-triphosphate + 5'-Deoxyadenosine + L-Methionine + Acceptor (R09394, EC 4.1.99.22). Catalysed by GTP 3',8-cyclase: moaA (J415_22560).
(2) (8S)-3',8-Cyclo-7,8-dihydroguanosine 5'-triphosphate <=> Precursor Z. (8S)-3',8-Cyclo-7,8-dihydroguanosine 5'-triphosphate + H2O <=> Precursor Z + Diphosphate (R11372, EC 4.6.1.17). Catalysed by cyclic pyranopterin monophosphate synthase: J415_22550.
(3) Precursor Z <=> Molybdopterin. Precursor Z + 2 Thiocarboxy-[sulfur-carrier protein] <=> Molybdopterin + 2 Sulfur-carrier protein (R09395, EC 2.8.1.12). Catalysed by molybdopterin synthase catalytic subunit: moaE (J415_22540).
(4) Molybdopterin <=> Adenylated molybdopterin. ATP + Molybdopterin <=> Diphosphate + Adenylated molybdopterin (R09726, EC 2.7.7.75). Catalysed by molybdopterin adenylyltransferase: J415_22555; molybdopterin adenylyltransferase: mogA (J415_27290).
(5) Adenylated molybdopterin <=> Molybdoenzyme molybdenum cofactor. Adenylated molybdopterin + Molybdate <=> Molybdoenzyme molybdenum cofactor + AMP + H2O (R09735, EC 2.10.1.1). Catalysed by molybdopterin molybdotransferase: J415_22290.

## Pyrimidine degradation, uracil => 3-hydroxypropanoate (module M00939, complete in this genome)
(1) Uracil <=> (Z)-3-Ureidoacrylate peracid. Uracil + Reduced FMN + Oxygen <=> (Z)-3-Ureidoacrylate peracid + FMN (R09936, EC 1.14.99.46). Catalysed by pyrimidine oxygenase: J415_20535; flavin reductase: J415_20560.
(2) (Z)-3-Ureidoacrylate peracid <=> (Z)-3-Peroxyaminoacrylate. (Z)-3-Ureidoacrylate peracid + H2O <=> (Z)-3-Peroxyaminoacrylate + Carbamate (R09947, EC 3.5.1.110). Catalysed by ureidoacrylate peracid hydrolase: J415_20540.
(3) (Z)-3-Peroxyaminoacrylate <=> Aminoacrylate (R09982). Catalysed by aminoacrylate peracid reductase: J415_20545.
(4) Aminoacrylate <=> 3-Oxopropanoate. Aminoacrylate + H2O <=> 3-Oxopropanoate + Ammonia (R09983, EC 3.5.1.-). Catalysed by aminoacrylate hydrolase: J415_20550.
(5) 3-Oxopropanoate <=> 3-Hydroxypropanoate. 3-Hydroxypropanoate + NADP+ <=> 3-Oxopropanoate + NADPH + H+ (R09289, EC 1.1.1.-). Catalysed by 3-hydroxypropanoate dehydrogenase: J415_20555; 3-hydroxy acid dehydrogenase / malonic semialdehyde reductase: J415_16095.

## Methionine degradation (module M00035, complete in this genome)
(1) L-Methionine <=> S-Adenosyl-L-methionine. Reaction R00177 (J415_07130), as in step 1 of module M00034.
(2) S-Adenosyl-L-methionine <=> S-Adenosyl-L-homocysteine. S-Adenosyl-L-methionine + DNA cytosine <=> S-Adenosyl-L-homocysteine + 5-Methylcytosine in DNA (R04858, EC 2.1.1.37). Catalysed by DNA (cytosine-5)-methyltransferase 1: J415_13435, J415_22150.
(3) S-Adenosyl-L-homocysteine <=> L-Homocysteine. S-Adenosyl-L-homocysteine + H2O <=> Adenosine + L-Homocysteine (R00192, EC 3.13.2.1). Catalysed by adenosylhomocysteinase: J415_12750.
(4) L-Serine + L-Homocysteine <=> L-Cystathionine. L-Serine + L-Homocysteine <=> L-Cystathionine + H2O (R01290, EC 4.2.1.22). Catalysed by cystathionine beta-synthase: J415_06970.

## Adenine ribonucleotide biosynthesis, IMP => ADP,ATP (module M00049, complete in this genome)
(1) IMP <=> N6-(1,2-Dicarboxyethyl)-AMP. GTP + IMP + L-Aspartate <=> GDP + Orthophosphate + N6-(1,2-Dicarboxyethyl)-AMP (R01135, EC 6.3.4.4). Catalysed by adenylosuccinate synthase: J415_00880.
(2) N6-(1,2-Dicarboxyethyl)-AMP <=> AMP. N6-(1,2-Dicarboxyethyl)-AMP <=> Fumarate + AMP (R01083, EC 4.3.2.2). Catalysed by adenylosuccinate lyase: J415_20005.
(3) AMP <=> ADP. ATP + AMP <=> 2 ADP (R00127, EC 2.7.4.3). Catalysed by adenylate kinase: adk (J415_24540).
(4) ADP <=> ATP. ATP + NDP <=> ADP + Nucleoside triphosphate (R00331, EC 2.7.4.6). Catalysed by nucleoside-diphosphate kinase: ndk.

## Polyamine biosynthesis, arginine => agmatine => putrescine => spermidine (module M00133, complete in this genome)
(1) L-Arginine <=> Agmatine. L-Arginine <=> Agmatine + CO2 (R00566, EC 4.1.1.19). Catalysed by arginine decarboxylase: J415_07140.
(2) Agmatine <=> Putrescine. Agmatine + H2O <=> Putrescine + Urea (R01157, EC 3.5.3.11). Catalysed by agmatinase: J415_07145.
(3) New starting compound: S-Adenosyl-L-methionine <=> S-Adenosylmethioninamine. Reaction R00178 (J415_26605), as in step 2 of module M00034.
(4) S-Adenosylmethioninamine + Putrescine <=> Spermidine. Reaction R01920 (J415_26600), as in step 3 of module M00034.

## CMP-KDO biosynthesis, ribulose-5P => CMP-KDO (module M00063, complete in this genome)
(1) D-Ribulose 5-phosphate <=> D-Arabinose 5-phosphate. D-Arabinose 5-phosphate <=> D-Ribulose 5-phosphate (R01530, EC 5.3.1.13). Catalysed by arabinose-5-phosphate isomerase: J415_05970.
(2) D-Arabinose 5-phosphate <=> 3-Deoxy-D-manno-octulosonate 8-phosphate. 3-Deoxy-D-manno-octulosonate 8-phosphate + Orthophosphate <=> Phosphoenolpyruvate + D-Arabinose 5-phosphate + H2O (R03254, EC 2.5.1.55). Catalysed by 2-dehydro-3-deoxyphosphooctonate aldolase (KDO 8-P synthase): J415_14480.
(3) 3-Deoxy-D-manno-octulosonate 8-phosphate <=> 3-Deoxy-D-manno-octulosonate. 3-Deoxy-D-manno-octulosonate 8-phosphate + H2O <=> 3-Deoxy-D-manno-octulosonate + Orthophosphate (R03350, EC 3.1.3.45). Catalysed by 3-deoxy-D-manno-octulosonate 8-phosphate phosphatase (KDO 8-P phosphatase): J415_05965.
(4) 3-Deoxy-D-manno-octulosonate <=> CMP-3-deoxy-D-manno-octulosonate. CTP + 3-Deoxy-D-manno-octulosonate <=> Diphosphate + CMP-3-deoxy-D-manno-octulosonate (R03351, EC 2.7.7.38). Catalysed by 3-deoxy-manno-octulosonate cytidylyltransferase (CMP-KDO synthetase): J415_21550.

## Assimilatory sulfate reduction, sulfate => H2S (module M00176, complete in this genome)
(1) Sulfate <=> Adenylyl sulfate. ATP + Sulfate <=> Diphosphate + Adenylyl sulfate (R00529, EC 2.7.7.4). Catalysed by sulfate adenylyltransferase subunit 1: cysN (J415_08625); sulfate adenylyltransferase subunit 2: J415_08620.
(2) Adenylyl sulfate <=> 3'-Phosphoadenylyl sulfate. ATP + Adenylyl sulfate <=> ADP + 3'-Phosphoadenylyl sulfate (R00509, EC 2.7.1.25). Catalysed by adenylylsulfate kinase: J415_08630.
(3) 3'-Phosphoadenylyl sulfate <=> Sulfite. Thioredoxin + 3'-Phosphoadenylyl sulfate <=> Thioredoxin disulfide + Sulfite + Adenosine 3',5'-bisphosphate (R02021, EC 1.8.4.8). Catalysed by phosphoadenosine phosphosulfate reductase: J415_08585.
(4) Sulfite <=> Hydrogen sulfide. Hydrogen sulfide + 3 NADP+ + 3 H2O <=> Sulfite + 3 NADPH + 3 H+ (R00858, EC 1.8.1.2). Catalysed by sulfite reductase (NADPH) flavoprotein alpha-component: cysJ (J415_08575); sulfite reductase (NADPH) hemoprotein beta-component: J415_08580.

## Glycine cleavage system (module M00621, complete in this genome)
(1) Glycine + Lipoylprotein <=> [Protein]-S8-aminomethyldihydrolipoyllysine + CO2 (R03425, EC 1.4.4.2). Catalysed by glycine cleavage system P protein (glycine dehydrogenase): J415_07305.
(2) [Protein]-S8-aminomethyldihydrolipoyllysine + Tetrahydrofolate <=> Dihydrolipoylprotein + 5,10-Methylenetetrahydrofolate + Ammonia (R04125, EC 2.1.2.10). Catalysed by glycine cleavage system T protein (aminomethyltransferase): gcvT (J415_07295).
(3) Dihydrolipoylprotein <=> Lipoylprotein. Dihydrolipoylprotein + NAD+ <=> Lipoylprotein + NADH + H+ (R03815, EC 1.8.1.4). Catalysed by dihydrolipoyl dehydrogenase: J415_17150, J415_26655.
(4) From the substrate of step 2: Glycine + Tetrahydrofolate <=> Ammonia + 5,10-Methylenetetrahydrofolate. Glycine + Tetrahydrofolate + NAD+ <=> 5,10-Methylenetetrahydrofolate + Ammonia + CO2 + NADH + H+ (R01221, EC 1.4.1.27). Catalysed by glycine cleavage system P protein (glycine dehydrogenase): J415_07305; dihydrolipoyl dehydrogenase: J415_17150, J415_26655; glycine cleavage system T protein (aminomethyltransferase): gcvT; glycine cleavage system H protein: J415_07300.

## Galactose degradation, Leloir pathway, galactose => alpha-D-glucose-1P (module M00632, complete in this genome)
(1) D-Galactose <=> alpha-D-Galactose (R10619, EC 5.1.3.3). Catalysed by aldose 1-epimerase: galM (J415_22760).
(2) alpha-D-Galactose <=> alpha-D-Galactose 1-phosphate. ATP + alpha-D-Galactose <=> ADP + alpha-D-Galactose 1-phosphate (R01092, EC 2.7.1.6). Catalysed by galactokinase: J415_22755.
(3) alpha-D-Galactose 1-phosphate + UDP-glucose <=> UDP-alpha-D-galactose + D-Glucose 1-phosphate. UDP-glucose + alpha-D-Galactose 1-phosphate <=> D-Glucose 1-phosphate + UDP-alpha-D-galactose (R00955, EC 2.7.7.12). Catalysed by UDPglucose--hexose-1-phosphate uridylyltransferase: J415_22750.
(4) UDP-alpha-D-galactose <=> UDP-glucose. UDP-glucose <=> UDP-alpha-D-galactose (R00291, EC 5.1.3.2). Catalysed by UDP-glucose 4-epimerase: J415_22745.

## Leucine biosynthesis, 2-oxoisovalerate => 2-oxoisocaproate (module M00432, complete in this genome)
(1) 3-Methyl-2-oxobutanoic acid + Acetyl-CoA <=> alpha-Isopropylmalate. alpha-Isopropylmalate + CoA <=> Acetyl-CoA + 3-Methyl-2-oxobutanoic acid + H2O (R01213, EC 2.3.3.13). Catalysed by 2-isopropylmalate synthase: J415_09220, J415_26860.
(2) alpha-Isopropylmalate => (2R,3S)-3-Isopropylmalate. alpha-Isopropylmalate <=> 2-Isopropylmaleate + H2O (R03968, EC 4.2.1.33). Catalysed by 3-isopropylmalate/(R)-2-methylmalate dehydratase large subunit: J415_26870; 3-isopropylmalate/(R)-2-methylmalate dehydratase small subunit: leuD (J415_26875). Then: (2R,3S)-3-Isopropylmalate <=> 2-Isopropylmaleate + H2O (R04001, EC 4.2.1.33). Catalysed by 3-isopropylmalate/(R)-2-methylmalate dehydratase large subunit: J415_26870; 3-isopropylmalate/(R)-2-methylmalate dehydratase small subunit: leuD.
(3) (2R,3S)-3-Isopropylmalate <=> 4-Methyl-2-oxopentanoate. (2R,3S)-3-Isopropylmalate + NAD+ <=> (2S)-2-Isopropyl-3-oxosuccinate + NADH + H+ (R04426, EC 1.1.1.85). Catalysed by 3-isopropylmalate dehydrogenase: J415_26865. Then: 4-Methyl-2-oxopentanoate + CO2 <=> (2S)-2-Isopropyl-3-oxosuccinate (R01652). Non-enzymatic.
